bin_145 (David-Lee86/min-com-choc): UDP-N-acetyl-D-glucosamine biosynthesis I
Organism: an organism or community that the file does not name
5 reactions and 7 genes.

reaction | equation | compartment | EC | gene rule | PMID
beta-D-Glucose 6-phosphate ketol-isomerase | α-D-glucose 6-phosphate ⇌ β-D-fructofuranose 6-phosphate | cytosol | - | bin_145_contig7_24629_26353_+ | -
D-fructose-6-phosphate amidotransferase | β-D-fructofuranose 6-phosphate + L-glutamine ⇌ D-glucosamine 6-phosphate + L-glutamate | cytosol | - | (bin_145_contig17_4555_5280_+) or (bin_145_contig17_3452_4126_+) or (bin_145_contig17_4086_4505_+) | -
D-Glucosamine 1-phosphate 1,6-phosphomutase | D-glucosamine 6-phosphate ⇌ α-D-glucosamine 1-phosphate | cytosol | - | - | -
Acetyl-CoA:D-glucosamine-1-phosphate N-acetyltransferase | acetyl-CoA + α-D-glucosamine 1-phosphate → N-acetyl-α-D-glucosamine 1-phosphate + CoA + H+ | cytosol | - | (bin_145_contig17_1846_2439_+) or (bin_145_contig17_2454_2600_+) or (bin_145_contig17_2682_3305_+) | -
UTP:N-acetyl-alpha-D-glucosamine-1-phosphate uridylyltransferase | UTP + N-acetyl-α-D-glucosamine 1-phosphate + H+ → UDP-N-acetyl-α-D-glucosamine + diphosphate | cytosol | - | (bin_145_contig17_1846_2439_+) or (bin_145_contig17_2454_2600_+) or (bin_145_contig17_2682_3305_+) | -